ZS_bin_17_pep (JianfengLiu1/Biohydrogen_GEMs_iMeta): Inorganic Ion Transport and Metabolism
Organism: an organism or community that the file does not name
15 reactions and 6 genes.
The model file names no subsystems; reactions are grouped by the subsystem or pathway that their identifiers have in BiGG, VMH, KEGG or MetaCyc, so a group may be only a fragment of its pathway.

1. Calcium / sodium antiporter (1:1)
   Calcium [cytosol] + Sodium [periplasm] <-> Calcium [periplasm] + Sodium [cytosol]
   Genes: ZS_bin_17_GM000262 or ZS_bin_17_GM000614
   Rhea 29255, 29256; MetaNetX MNXR96460

2. Coprogen Fe-loading reaction (spontaneaous)
   Coprogen unloaded (no Fe(III)) + Iron (Fe3+) -> Coprogen  (extracellular space)
   Genes: none (spontaneous)
   MetaNetX MNXR96874

3. 23dhbsz3 Fe III sequestration
   2-3-dihydroxybenzoylserine trimer + Iron (Fe3+) -> 2-3-dihydroxybenzoylserine trimer-Fe-III  (extracellular space)
   Genes: none (spontaneous)
   MetaNetX MNXR97372

4. Dicitrate Fe(III) binding (spontaneous)
   2 Citrate + Iron (Fe3+) -> Fe(III)dicitrate  (extracellular space)
   Genes: none (spontaneous)

5. Fe(III) hydroxamate Fe-loading reaction (spontaneaous)
   Iron (Fe3+) + Fe(III)hydoxamate, unloaded -> Fe(III)hydroxamate  (extracellular space)
   Genes: none (spontaneous)
   MetaNetX MNXR99520

6. Enterobactin Fe(III) binding (spontaneous)
   Enterochelin + Iron (Fe3+) -> Fe-enterobactin  (extracellular space)
   Genes: none (spontaneous)
   MetaNetX MNXR99547

7. Ferroxamine Fe3-loading reaction (spontaneous)
   Iron (Fe3+) + Ferroxamine minus Fe(3) -> Generic ferrioxamine-Fe-III  (extracellular space)
   Genes: none (spontaneous)
   MetaNetX MNXR143101

8. Hydrogen sulfide oxidation
   Hydrogen sulfide + 2 O2 -> 2 H+ + Sulfate  (cytosol)
   Genes: none (spontaneous)
   MetaNetX MNXR100493

9. Ammonia reversible transport (periplasm)
   Ammonium [periplasm] <-> Ammonium [cytosol]
   Genes: none (spontaneous)
   Rhea 28747, 28748; MetaNetX MNXR101950

10. O2 transport via diffusion (periplasm)
   O2 [periplasm] <-> O2 [cytosol]
   Genes: none (spontaneous)
   MetaNetX MNXR102090

11. Phosphate transport via ABC system (uptake, periplasm), EC 3.6.3.27
   ATP [cytosol] + H2O [cytosol] + Phosphate [periplasm] -> ADP [cytosol] + H+ [cytosol] + 2 Phosphate [cytosol]
   Genes: ZS_bin_17_GM000610
   Rhea 24440, 24441; MetaNetX MNXR102870

12. Salmochelin s2 Fe III sequestration
   Iron (Fe3+) + Salmochelin-S2 -> Salmochelin-S2-Fe-III  (extracellular space)
   Genes: none (spontaneous)
   MetaNetX MNXR104248

13. Salmochelin S4 Fe III binding spontaneous
   Iron (Fe3+) + Salmochelin-S4 -> Salmochelin-S4-Fe-III  (extracellular space)
   Genes: none (spontaneous)
   MetaNetX MNXR104257

14. Potassium transport in via proton symport (periplasm)
   H+ [periplasm] + Potassium [periplasm] -> H+ [cytosol] + Potassium [cytosol]
   Genes: ZS_bin_17_GM001377 or (ZS_bin_17_GM000506 and ZS_bin_17_GM001377)
   Rhea 28490, 28491; MetaNetX MNXR100951

15. Potassium transport out via proton antiport (periplasm)
   H+ [periplasm] + Potassium [cytosol] -> H+ [cytosol] + Potassium [periplasm]
   Genes: ZS_bin_17_GM001547
   Rhea 29467, 29468; MetaNetX MNXR100939

Genes: ZS_bin_17_GM000262, ZS_bin_17_GM000614, ZS_bin_17_GM001377, ZS_bin_17_GM000506, ZS_bin_17_GM001547, ZS_bin_17_GM000610